Path2Models BMID000000142456: D-Alanine metabolism
Organism: Pseudomonas stutzeri (strain DSM 4166 / CMT.9.A)
2 reactions and 2 genes.
The model assigns no subsystems; reactions are grouped by the KEGG pathway of their KEGG reaction, so a group may be only a fragment of its pathway. Arrows are two-way because the pipeline did not curate directions.

1. D-alanine:D-alanine ligase (ADP-forming), EC 6.3.2.4
   H(+) + D-alanyl-D-alanine + ADP + phosphate ⇌ 2 D-alanine zwitterion + ATP  (intracellular)
   Genes: PSTAA_1045

2. alanine racemase, EC 5.1.1.1
   D-alanine zwitterion ⇌ L-alanine zwitterion  (intracellular)
   Genes: PSTAA_3746

Genes: PSTAA_1045, PSTAA_3746